Oxidative Phosphorylation in Saccharomyces cerevisiae S288C
Subsystem of Results_151012_ethanol_0.25_iMM904_NADcorrected_1127_FTHFLm_g_m_n_c (tlawrence3/Tasmanian-Devil), a genome-scale metabolic model of Saccharomyces cerevisiae S288C. It holds 5 reactions and 22 genes.
The model file names no subsystems; reactions are grouped by the subsystem or pathway that their identifiers have in BiGG, VMH, KEGG or MetaCyc, so a group may be only a fragment of its pathway.

1. Ubiquinol 6 cytochrome c reductase
   Ubiquinol_6 => Ubiquinone_6  (mitochondrion)
   Genes: ((COB and COR1 and QCR7 and RIP1 and QCR6 and QCR9 and QCR10 and QCR8 and CYT1 and QCR2) and CYC7) or ((COB and COR1 and QCR7 and RIP1 and QCR6 and QCR9 and QCR10 and QCR8 and CYT1 and QCR2) and CYC1)

2. Formate  dehydrogenase  cytosolicmitochondrial, EC 1.2.2.1
   Formate [cytosol] + Ubiquinone_6 [mitochondrion] => CO2 [cytosol] + Ubiquinol_6 [mitochondrion]

3. Fumarate reductase, EC 1.3.5.1
   Fumarate => Succinate  (mitochondrion)
   Genes: OSM1

4. NADH dehydrogenase  mitochondrial, EC 1.6.99.3
   Ubiquinone_6 => Ubiquinol_6  (mitochondrion)
   Genes: NDI1 or ACP1

5. Succinate dehydrogenase  ubiquinone 6   mitochondrial, EC 1.3.5.1
   Ubiquinone_6 <=> Ubiquinol_6  (mitochondrion)
   Genes: (SDH4 and SDH3 and SDH1 and SDH2) or (SDH3 and SDH1 and SDH2 and SHH4) or (SDH4 and SDH1 and SDH2 and SHH3) or (SDH4 and SDH9 and SDH3 and SDH2)

Genes: COB, COR1, QCR7, RIP1, QCR6, QCR9, QCR10, QCR8, CYT1, QCR2, CYC7, CYC1, OSM1, NDI1, ACP1, SDH4, SDH3, SDH1, SDH2, SHH4, SHH3, SDH9